One subsystem of EMBL GEMs Eubacterium ventriosum ATCC 27560, a genome-scale metabolic model of Eubacterium ventriosum ATCC 27560: 3 reactions and 2 genes.
The model file names no subsystems; reactions are grouped by the subsystem or pathway that their identifiers have in BiGG, VMH, KEGG or MetaCyc, so a group may be only a fragment of its pathway.

reaction | equation | compartment | EC | gene rule | PMID
DCMP deaminase | DCMP + H+ + H2O <=> DUMP + Ammonium | cytosol | 3.5.4.12 | NQ558_RS01995 | -
Pyrimidine-nucleoside phosphorylase (cytosine) | Cytosine + Alpha-D-Ribose 1-phosphate => Cytidine + Phosphate | cytosol | 2.4.2.2 | - | -
Uridine kinase (ITP:Uridine) | ITP + Uridine => H+ + IDP + UMP | cytosol | 2.7.1.48 | NQ558_RS09375 | -

Subsystem: Pyrimidine metabolism